One subsystem of AGORA 1.03 Staphylococcus intermedius ATCC 27335, a genome-scale metabolic model of Staphylococcus intermedius ATCC 27335: 11 reactions and 9 genes.

1. acyl-carrier protein synthase, EC 2.7.8.7
   apoprotein + CoA => acyl carrier protein + H+ + adenosine 3,5-bismonophosphate(4-)  (cytosol)
   Genes: g.31991.CDS.1389 or g.31991.CDS.997

2. Pantothenate Kinase, EC 2.7.1.33
   ATP + (R)-Pantothenate => D-4-Phosphopantothenate + ADP + H+  (cytosol)
   Genes: g.31991.CDS.1418 or g.31991.CDS.1418

3. Phosphopantothenate-Cysteine Ligase, EC 6.3.2, 6.3.2.5
   D-4-Phosphopantothenate + ATP + L-cysteine => N-((R)-4-Phosphopantothenoyl)-L-cysteine + AMP + H+ + Diphosphate  (cytosol)
   Genes: g.31991.CDS.1435

4. Phosphopantothenoylcysteine Decarboxylase, EC 4.1.1.36
   N-((R)-4-Phosphopantothenoyl)-L-cysteine + H+ => CO2 + Pantetheine 4-phosphate  (cytosol)
   Genes: g.31991.CDS.1561 and g.31991.CDS.1435

5. Phosphopantetheine Adenylyltransferase (Ec 2.7.7.3)
   ATP + H+ + Pantetheine 4-phosphate => Dephospho-CoA + Diphosphate  (cytosol)
   Genes: g.31991.CDS.685

6. Dephospho Coenzyme A Kinase, EC 2.7.1.24
   ATP + Dephospho-CoA => ADP + CoA + H+  (cytosol)
   Genes: g.31991.CDS.1902

7. ATP:Pantothenate 4-Phosphotransferase
   ATP + pantetheine <=> ADP + H+ + Pantetheine 4-phosphate  (cytosol)
   Genes: g.31991.CDS.1418

8. (R)-4-Phosphopantothenate:L-Cysteine Ligase Ec:6.3.2.5
   D-4-Phosphopantothenate + CTP + L-cysteine => N-((R)-4-Phosphopantothenoyl)-L-cysteine + CMP + H+ + Diphosphate  (cytosol)
   Genes: g.31991.CDS.1435

9. 2 dehydropantoate formaldehyde lyase 3 methyl 2 oxobutanoate forming
   2-Dehydropantoate <=> 3-methyl-2-oxobutanoate + formaldehyde  (cytosol)
   Genes: g.31991.CDS.49

10. 3-methyl-2-oxobutanoate hydroxymethyltransferase, EC 2.1.2.11
   3-methyl-2-oxobutanoate + H2O + 5,10-Methylenetetrahydrofolate => 2-Dehydropantoate + 5,6,7,8-Tetrahydrofolate  (cytosol)
   Genes: g.31991.CDS.49

11. 2 dehydropantoate 2 reductase
   2-Dehydropantoate + H+ + NADPH <=> NADP+ + (R)-Pantoate  (cytosol)
   Genes: g.31991.CDS.1137 or g.31991.CDS.1137

Genes: g.31991.CDS.49, g.31991.CDS.1389, g.31991.CDS.997, g.31991.CDS.1902, g.31991.CDS.1137, g.31991.CDS.1418, g.31991.CDS.1561, g.31991.CDS.1435, g.31991.CDS.685

Subsystem: CoA synthesis